One subsystem of AGORA2 Oscillibacter sp KLE 1745, a genome-scale metabolic model of Oscillibacter sp KLE 1745, version 2.01: 7 reactions and 5 genes.
Reactions are grouped by the subsystem they have in other AGORA2 strains.

reaction | equation | compartment | EC | gene rule | PMID
ATP synthase (four protons for one ATP) | ADP [cytoplasm] + 4 H+ [extracellular] + phosphate [cytoplasm] -> ATP [cytoplasm] + H2O [cytoplasm] + 3 H+ [cytoplasm] | several | 3.6.3.14 | - | -
hydrogenase (ubiquinone-8: 2 protons) | Hydrogen [cytoplasm] + 2 H+ [cytoplasm] + Ubiquinone-8 [cytoplasm] -> 2 H+ [extracellular] + Ubiquinol-8 [cytoplasm] | several | 1.12.99.6 | HMPREF1546_RS11530 and unknown genes | -
NADH dehydrogenase (menaquinone-8 & 0 protons) | H+ + Menaquinone 8 + NADH -> Menaquinol 8 + NAD+ | cytoplasm | 1.6.5.3 | HMPREF1546_RS00900 | -
NADH dehydrogenase (ubiquinone-8 ) | H+ + NADH + Ubiquinone-8 -> NAD+ + Ubiquinol-8 | cytoplasm | 1.6.5.3 | HMPREF1546_RS00900 | -
NADH dehydrogenase (ubiquinone-8 & 3.5 protons) | 4.5 H+ [cytoplasm] + NADH [cytoplasm] + Ubiquinone-8 [cytoplasm] -> 3.5 H+ [extracellular] + NAD+ [cytoplasm] + Ubiquinol-8 [cytoplasm] | several | 1.6.5.3 | unknown genes and (HMPREF1546_RS11540 or HMPREF1546_RS11535) and unknown genes | -
NADH dehydrogenase (demethylmenaquinone-8 & 0 protons) | 2-Demethylmenaquinone 8 + H+ + NADH -> 2-Demethylmenaquinol 8 + NAD+ | cytoplasm | 1.6.5.3 | HMPREF1546_RS00900 | -
Nitrate reductase (Ubiquinol-8) | 2 H+ [cytoplasm] + Nitrate [cytoplasm] + Ubiquinol-8 [cytoplasm] -> H2O [cytoplasm] + 2 H+ [extracellular] + Nitrite [cytoplasm] + Ubiquinone-8 [cytoplasm] | several | 1.7.99.4 | unknown genes and HMPREF1546_RS10730 and unknown gene | -

Subsystem: Respiration